# Cyanoamino acid metabolism - Rhodococcus sp. M8
KEGG pathway rhmm00460
Organism: Rhodococcus sp. M8 (Prokaryotes > Bacteria > Actinomycetota > Rhodococcus)
Projected from a reference pathway through KEGG orthologs, so not all of it need apply to this organism.
Only part of this genome's gene assignments is listed here.
Class: Metabolism > Metabolism of other amino acids

Reactions:
Formamide => Ammonia. Formamide + H2O <=> Formate + Ammonia (R00524, EC 3.5.1.49). Catalysed by formamidase: ISO16_27890.
